One subsystem of 230 (emmaatlls/git_repository_emma), a genome-scale metabolic model of an organism or community that the file does not name: 3 reactions and 1 gene.
The model file names no subsystems; reactions are grouped by the subsystem or pathway that their identifiers have in BiGG, VMH, KEGG or MetaCyc, so a group may be only a fragment of its pathway.

- Pyridoxamine + Pyruvate ⇌ L-Alanine + Pyridoxal in the cytosol. Pyridoxamine-pyruvic transaminase, no gene assigned.
- H+ + NADPH + Pyridoxal → NADP+ + Pyridoxine in the cytosol. Pyridoxine:NADP+ 4-oxidoreductase (EC 1.1.1.65), no gene assigned. Rhea 16129, 16130; KEGG R01708; MetaNetX MNXR103366.
- O2 + Pyridoxine → Hydrogen peroxide + Pyridoxal in the cytosol. Pyridoxine oxidase (EC 1.1.3.12, 1.4.3.5), encoded by OLAFBI_01482. Rhea 15033, 15034; KEGG R01711; MetaNetX MNXR103363.

Subsystem: Vitamin B6 metabolism